Amino Acid Metabolism in Staphylococcus aureus subsp. aureus N315
Subsystem of OptFlux repository model iSB619, a genome-scale metabolic model of Staphylococcus aureus subsp. aureus N315. It holds 24 reactions and 18 genes.

- N-Acetyl-L-glutamate + ATP => N-Acetyl-L-glutamyl 5-phosphate + ADP in the cytosol. acetylglutamate kinase (EC 2.7.2.8), encoded by SA0176.
- L-Aspartate 4-semialdehyde + NADP+ + Phosphate <=> 4-Phospho-L-aspartate + H+ + NADPH in the cytosol. aspartate-semialdehyde dehydrogenase (EC 1.2.1.11), encoded by SA1226.
- L-Aspartate + ATP + L-Glutamine + H2O => AMP + L-Asparagine + L-Glutamate + H+ + Diphosphate in the cytosol. asparagine synthase (glutamine-hydrolysing) (EC 6.3.5.4), encoded by SA0922.
- N2-Acetyl-L-ornithine + 2-Oxoglutarate <=> N-Acetyl-L-glutamate 5-semialdehyde + L-Glutamate in the cytosol. acetylornithine transaminase (EC 2.6.1.11), encoded by SA0179.
- 2-keto-4-methylthiobutyrate + L-Glutamate => 2-Oxoglutarate + L-Methionine in the cytosol. _2-keto-4-methylthiobutyrate transamination (EC 2.6.1.5, 2.6.1.57), no gene assigned.
- O-Acetyl-L-serine + Hydrogen sulfide => Acetate + L-Cysteine + H+ in the cytosol. cysteine synthase (EC 2.5.1.47, 2.5.1.65), encoded by (SA0471) or (SA0418).
- S-Adenosyl-L-methionine + L-Homocysteine => S-Adenosyl-L-homocysteine + H+ + L-Methionine in the cytosol. homocysteine S-methyltransferase (EC 2.1.1.10), encoded by SA0345.
- 5-Methylthioadenosine + H2O => 5-Methylthio-D-ribose + Adenine in the cytosol. methylthioadenosine nucleosidase (EC 3.2.2.16), encoded by SA1427.
- 5-Methylthio-D-ribose + ATP => 5-Methylthio-5-deoxy-D-ribose 1-phosphate + ADP + H+ in the cytosol. _5-methylthioribose kinase (EC 2.7.1.100), no gene assigned.
- 5-Methylthio-5-deoxy-D-ribose 1-phosphate <=> 5-Methylthio-5-deoxy-D-ribulose 1-phosphate in the cytosol. _5-methylthioribose-1-phosphate isomerase (EC 5.3.1.23), no gene assigned.
- 5-Methylthio-5-deoxy-D-ribulose 1-phosphate => 2,3-diketo-5-methylthio-1-phosphopentane + H2O in the cytosol. _5-Methylthio-5-deoxy-D-ribulose 1-phosphate dehydratase (EC 4.2.1.109), no gene assigned.
- 2,3-diketo-5-methylthio-1-phosphopentane + H2O + O2 => 2-keto-4-methylthiobutyrate + Formate + 2 H+ + Phosphate in the cytosol. _2,3-diketo-5-methylthio-1-phosphopentane degradation reaction, no gene assigned.
- 2,3-diketo-5-methylthio-1-phosphopentane + 3 H2O => 2-keto-4-methylthiobutyrate + Formate + 6 H+ + Phosphate in the cytosol. _2,3-diketo-5-methylthio-1-phosphopentane degradation reaction, no gene assigned.
- 1-Pyrroline-5-carboxylate + 2 H2O + NAD+ => L-Glutamate + H+ + NADH in the cytosol. _1-pyrroline-5-carboxylate dehydrogenase (EC 1.5.1.12), encoded by SA2341.
- 1-Pyrroline-5-carboxylate + 2 H+ + NADPH => NADP+ + L-Proline in the cytosol. pyrroline-5-carboxylate reductase (EC 1.5.1.2), encoded by SA1334.
- H2O + N-Succinyl-LL-2,6-diaminoheptanedioate => LL-2,6-Diaminoheptanedioate + Succinate in the cytosol. succinyl-diaminopimelate desuccinylase (EC 3.5.1.18), encoded by SA1572 or SA1814.
- 3 H2O + Hydrogen sulfide + 3 NADP+ <=> 5 H+ + 3 NADPH + Sulfite in the cytosol. sulfite reductase (NADPH2) (EC 1.8.2.2), encoded by SA2413.
- ATP [cytosol] + H2O [cytosol] + Sulfate [extraorganism] => ADP [cytosol] + H+ [cytosol] + Phosphate [cytosol] + Sulfate [cytosol]. sulfate transport via ABC system (EC 3.6.3.25), no gene assigned.
- ATP + GTP + H2O + Sulfate => Adenosine 5'-phosphosulfate + GDP + Phosphate + Diphosphate in the cytosol. Sulfate adenyltransferase (EC 2.7.7.4), encoded by SA0506.
- Adenosine 5'-phosphosulfate + ATP => ADP + H+ + 3'-Phosphoadenylyl sulfate in the cytosol. adenylyl-sulfate kinase (EC 2.7.1.25), encoded by SA2456.
- 3'-Phosphoadenylyl sulfate + Reduced thioredoxin => 2 H+ + Adenosine 3',5'-bisphosphate + Sulfite + Oxidized thioredoxin in the cytosol. phosphoadenylyl-sulfate reductase (thioredoxin) (EC 1.8.4.8), no gene assigned.
- H2O + Adenosine 3',5'-bisphosphate => AMP + Phosphate in the cytosol. _3',5'-bisphosphate nucleotidase (EC 3.1.3.7), no gene assigned.
- L-Threonine => 2-Oxobutanoate + Ammonium in the cytosol. L-threonine deaminase (EC 4.3.1.19), encoded by SA1271 or SA1866.
- L-Alanine + ATP + UDP-N-acetylmuramate => ADP + H+ + Phosphate + UDP-N-acetylmuramoyl-L-alanine in the cytosol. UDP-N-acetylmuramoyl-L-alanine synthetase (EC 6.3.2.8), encoded by SA1561.

Genes: SA0176, SA0179, SA2456, SA1226, SA0922, SA0471, SA0418, SA0345, SA1427, SA2341, SA1334, SA0506, SA1572, SA1814, SA2413, SA1271, SA1866, SA1561